The Consensus Genome-Scale Metabolic Model of Yeast (saranicolesousa/S4WC): Transport [vm, ce]
Organism: Saccharomyces cerevisiae S288C
8 reactions.

1. 1-phosphatidyl-1D-myo-inositol 3,5-bisphosphate (1-16:0, 2-16:1) transport, vacuolar membrane-cell envelope (r_3949)
   1-phosphatidyl-1D-myo-inositol 3,5-bisphosphate (1-16:0, 2-16:1) [vacuolar membrane] ⇌ 1-phosphatidyl-1D-myo-inositol 3,5-bisphosphate (1-16:0, 2-16:1) [cell envelope]

2. 1-phosphatidyl-1D-myo-inositol 3,5-bisphosphate (1-16:1, 2-16:1) transport, vacuolar membrane-cell envelope (r_3950)
   1-phosphatidyl-1D-myo-inositol 3,5-bisphosphate (1-16:1, 2-16:1) [vacuolar membrane] ⇌ 1-phosphatidyl-1D-myo-inositol 3,5-bisphosphate (1-16:1, 2-16:1) [cell envelope]

3. 1-phosphatidyl-1D-myo-inositol 3,5-bisphosphate (1-18:0, 2-16:1) transport, vacuolar membrane-cell envelope (r_3951)
   1-phosphatidyl-1D-myo-inositol 3,5-bisphosphate (1-18:0, 2-16:1) [vacuolar membrane] ⇌ 1-phosphatidyl-1D-myo-inositol 3,5-bisphosphate (1-18:0, 2-16:1) [cell envelope]

4. 1-phosphatidyl-1D-myo-inositol 3,5-bisphosphate (1-18:1, 2-16:1) transport, vacuolar membrane-cell envelope (r_3952)
   1-phosphatidyl-1D-myo-inositol 3,5-bisphosphate (1-18:1, 2-16:1) [vacuolar membrane] ⇌ 1-phosphatidyl-1D-myo-inositol 3,5-bisphosphate (1-18:1, 2-16:1) [cell envelope]

5. 1-phosphatidyl-1D-myo-inositol 3,5-bisphosphate (1-16:0, 2-18:1) transport, vacuolar membrane-cell envelope (r_3953)
   1-phosphatidyl-1D-myo-inositol 3,5-bisphosphate (1-16:0, 2-18:1) [vacuolar membrane] ⇌ 1-phosphatidyl-1D-myo-inositol 3,5-bisphosphate (1-16:0, 2-18:1) [cell envelope]

6. 1-phosphatidyl-1D-myo-inositol 3,5-bisphosphate (1-16:1, 2-18:1) transport, vacuolar membrane-cell envelope (r_3954)
   1-phosphatidyl-1D-myo-inositol 3,5-bisphosphate (1-16:1, 2-18:1) [vacuolar membrane] ⇌ 1-phosphatidyl-1D-myo-inositol 3,5-bisphosphate (1-16:1, 2-18:1) [cell envelope]

7. 1-phosphatidyl-1D-myo-inositol 3,5-bisphosphate (1-18:0, 2-18:1) transport, vacuolar membrane-cell envelope (r_3955)
   1-phosphatidyl-1D-myo-inositol 3,5-bisphosphate (1-18:0, 2-18:1) [vacuolar membrane] ⇌ 1-phosphatidyl-1D-myo-inositol 3,5-bisphosphate (1-18:0, 2-18:1) [cell envelope]

8. 1-phosphatidyl-1D-myo-inositol 3,5-bisphosphate (1-18:1, 2-18:1) transport, vacuolar membrane-cell envelope (r_3956)
   1-phosphatidyl-1D-myo-inositol 3,5-bisphosphate (1-18:1, 2-18:1) [vacuolar membrane] ⇌ 1-phosphatidyl-1D-myo-inositol 3,5-bisphosphate (1-18:1, 2-18:1) [cell envelope]